GLUTAMATE METABOLISM in an organism or community that the file does not name
Subsystem of reduced_model_S23 (LewisLabUCSD/iCHO3K), a genome-scale metabolic model of an organism or community that the file does not name. It holds 8 reactions and 11 genes.

1. glutaminase (mitochondrial) (GLUNm), EC 1.4.1.13, 1.4.7.1, 3.5.1.2
   h2o + l-glutamine => ammonium + l-glutamate(1-)  (mitochondrion)
   Genes: Gls or Gls2

2. glutamate dehydrogenase (NAD) (mitochondrial) (GLUDxm)
   h2o + l-glutamate(1-) + NAD+ <=> ammonium + H+ + 2-oxoglutarate + NADH  (mitochondrion)
   Genes: Glud1

3. glutamate dehydrogenase (NADP), mitochondrial (GLUDym), EC 1.4.1.13, 1.4.1.3, 1.4.1.4
   h2o + l-glutamate(1-) + NADP+ <=> ammonium + H+ + 2-oxoglutarate + NADPH  (mitochondrion)
   Genes: Glud1

4. glutathione oxidoreductase (GTHO)
   H+ + NADPH + oxidized glutathione => 2 reduced glutathione + NADP+  (cytosol)
   Genes: Gsr

5. glutathione oxidoreductase (GTHOm), EC 1.8.1.7
   H+ + NADPH + oxidized glutathione => NADP+ + 2 reduced glutathione  (mitochondrion)
   Genes: Gsr

6. 4-Aminobutyraldehyde:NAD+ oxidoreductase Urea cycle and metabolism of amino groups EC:1.2.1.3 (r0464)
   h2o + NADP+ + 4-aminobutanal <=> 2 H+ + NADPH + 4-aminobutanoate  (mitochondrion)
   Genes: LOC100757658 or Aldh2 or Aldh1b1 or Aldh9a1 or Aldh7a1

7. glutamine synthetase (GLNS), EC 6.3.1.2
   atp c10h12n5o13p3 + ammonium + l-glutamate(1-) => H+ + l-glutamine + phosphate + adp c10h12n5o10p2  (cytosol)
   Genes: Glul or LOC100689337

8. glutaminase (GLUN), EC 1.4.1.13, 1.4.7.1, 3.5.1.2
   h2o + l-glutamine => ammonium + l-glutamate(1-)  (cytosol)
   Genes: Gls

Genes: Glul, LOC100689337, Glud1, Gls, Gls2, Gsr, LOC100757658, Aldh2, Aldh1b1, Aldh9a1, Aldh7a1